E. coli iJR904 (bioasp/meneco-pp): Transport, Inner Membrane (part 2 of 2)
Organism: an organism or community that the file does not name
289 reactions.
The model file names no subsystems; reactions are grouped by the subsystem or pathway that their identifiers have in BiGG, VMH, KEGG or MetaCyc, so a group may be only a fragment of its pathway.

151. Hydrogen transport diffusion (periplasm)
   Hydrogen [periplasm] <=> Hydrogen [cytosol]

152. 3-hydroxycinnamic acid transport via proton symport, reversible (periplasm)
   3-hydroxycinnamic acid [periplasm] + H+ [periplasm] <=> H+ [cytosol] + 3-hydroxycinnamic acid [cytosol]

153. Hexanoate transport via proton symport, reversible (periplasm)
   H+ [periplasm] + Hexanoate (n-C6:0) [periplasm] <=> Hexanoate (n-C6:0) [cytosol] + H+ [cytosol]

154. L-histidine transport via ABC system (periplasm), EC 3.6.3.21
   ATP C10H12N5O13P3 [cytosol] + H2O [cytosol] + his-L [periplasm] => ADP C10H12N5O10P2 [cytosol] + H+ [cytosol] + his-L [cytosol] + Phosphate [cytosol]

155. L-histidine reversible transport via proton symport (periplasm)
   H+ [periplasm] + his-L [periplasm] <=> H+ [cytosol] + his-L [cytosol]

156. L-homoserineserine efflux via proton symport
   hom-L [cytosol] + H+ [periplasm] => H+ [cytosol] + hom-L [periplasm]

157. 3-(3-hydroxyphenyl)propionate transport via proton symport, reversible (periplasm)
   3-(3-hydroxy-phenyl)propionate [periplasm] + H+ [periplasm] <=> H+ [cytosol] + 3-(3-hydroxy-phenyl)propionate [cytosol]

158. Hypoxanthine transport (periplasm)
   Hypoxanthine [periplasm] <=> Hypoxanthine [cytosol]

159. L-idonate transport via proton symport, reversible (periplasm), EC 3.6.3
   H+ [periplasm] + idon-L [periplasm] <=> idon-L [cytosol] + H+ [cytosol]

160. L-isoleucine transport via ABC system (periplasm)
   ATP C10H12N5O13P3 [cytosol] + H2O [cytosol] + ile-L [periplasm] => ADP C10H12N5O10P2 [cytosol] + H+ [cytosol] + Phosphate [cytosol] + ile-L [cytosol]

161. L-isoleucine reversible transport via proton symport (periplasm)
   H+ [periplasm] + ile-L [periplasm] <=> H+ [cytosol] + ile-L [cytosol]

162. Na+/myo-inositol symporter (periplasm)
   Myo-Inositol [periplasm] + Sodium [periplasm] => Sodium [cytosol] + Myo-Inositol [cytosol]

163. Inosine transport in via proton symport (periplasm)
   H+ [periplasm] + Inosine [periplasm] => H+ [cytosol] + Inosine [cytosol]

164. KDO(2)-lipid IV A transport via ABC system (periplasm)
   ATP C10H12N5O13P3 [cytosol] + H2O [cytosol] + KDO(2)-lipid IV(A) [cytosol] => ADP C10H12N5O10P2 [cytosol] + H+ [cytosol] + Phosphate [cytosol] + KDO(2)-lipid IV(A) [periplasm]

165. L-alanyl-L-glutamate transport in via proton symport (periplasm)
   L-alanine-L-glutamate [periplasm] + H+ [periplasm] => H+ [cytosol] + L-alanine-L-glutamate [cytosol]

166. L-leucine transport via ABC system (periplasm)
   ATP C10H12N5O13P3 [cytosol] + H2O [cytosol] + leu-L [periplasm] => leu-L [cytosol] + ADP C10H12N5O10P2 [cytosol] + H+ [cytosol] + Phosphate [cytosol]

167. L-leucine reversible transport via proton symport (periplasm)
   H+ [periplasm] + leu-L [periplasm] <=> leu-L [cytosol] + H+ [cytosol]

168. Lipoate transport via proton symport (periplasm)
   H+ [periplasm] + Lipoate [periplasm] => H+ [cytosol] + Lipoate [cytosol]

169. L-Lyxose transport via proton symport (periplasm)
   H+ [periplasm] + lyx-L [periplasm] => H+ [cytosol] + lyx-L [cytosol]

170. D-Malate transport via proton symport (2 H) (periplasm)
   2 H+ [periplasm] + mal-D [periplasm] => 2 H+ [cytosol] + mal-D [cytosol]

171. Maltohexaose transport via ABC system (periplasm)
   ATP C10H12N5O13P3 [cytosol] + H2O [cytosol] + Maltohexaose [periplasm] => Maltohexaose [cytosol] + ADP C10H12N5O10P2 [cytosol] + H+ [cytosol] + Phosphate [cytosol]

172. Maltopentaose transport via ABC system (periplasm)
   ATP C10H12N5O13P3 [cytosol] + H2O [cytosol] + Maltopentaose [periplasm] => ADP C10H12N5O10P2 [cytosol] + H+ [cytosol] + Phosphate [cytosol] + Maltopentaose [cytosol]

173. Maltotriose transport via ABC system (periplasm), EC 3.6.3
   ATP C10H12N5O13P3 [cytosol] + H2O [cytosol] + Maltotriose C18H32O16 [periplasm] => ADP C10H12N5O10P2 [cytosol] + Maltotriose C18H32O16 [cytosol] + H+ [cytosol] + Phosphate [cytosol]

174. Maltotetraose transport via ABC system (periplasm), EC 3.6.3
   ATP C10H12N5O13P3 [cytosol] + H2O [cytosol] + Maltotetraose [periplasm] => ADP C10H12N5O10P2 [cytosol] + H+ [cytosol] + Maltotetraose [cytosol] + Phosphate [cytosol]

175. Maltose transport via ABC system (periplasm), EC 3.6.3.19
   ATP C10H12N5O13P3 [cytosol] + H2O [cytosol] + Maltose C12H22O11 [periplasm] => ADP C10H12N5O10P2 [cytosol] + H+ [cytosol] + Phosphate [cytosol] + Maltose C12H22O11 [cytosol]

176. Maltose transport via PEP:Pyr PTS (periplasm)
   Phosphoenolpyruvate [cytosol] + Maltose C12H22O11 [periplasm] => Pyruvate [cytosol] + Maltose 6'-phosphate [cytosol]

177. Mannose-6-phosphate transport via phosphate antiport (periplasm)
   2 Phosphate [cytosol] + D-Mannose 6-phosphate [periplasm] => D-Mannose 6-phosphate [cytosol] + 2 Phosphate [periplasm]

178. 2-O-alpha-mannosyl-D-glycerate transport via PEP:Pyr PTS (periplasm)
   Phosphoenolpyruvate [cytosol] + 2(alpha-D-Mannosyl)-D-glycerate [periplasm] => Pyruvate [cytosol] + 2(alpha-D-Mannosyl-6-phosphate)-D-glycerate [cytosol]

179. D-mannose transport via PEP:Pyr PTS (periplasm)
   Phosphoenolpyruvate [cytosol] + D-Mannose [periplasm] => Pyruvate [cytosol] + D-Mannose 6-phosphate [cytosol]

180. Methanol reversible transport via diffusion (periplasm)
   Methanol [periplasm] <=> Methanol [cytosol]

181. D-methionine transport via ABC system (periplasm)
   ATP C10H12N5O13P3 [cytosol] + H2O [cytosol] + met-D [periplasm] => ADP C10H12N5O10P2 [cytosol] + H+ [cytosol] + Phosphate [cytosol] + met-D [cytosol]

182. L-methionine S-oxide transport via ABC system (periplasm)
   ATP C10H12N5O13P3 [cytosol] + H2O [cytosol] + metsox-S-L [periplasm] => ADP C10H12N5O10P2 [cytosol] + H+ [cytosol] + metsox-S-L [cytosol] + Phosphate [cytosol]

183. L-methionine R-oxide transport via ABC system (periplasm)
   ATP C10H12N5O13P3 [cytosol] + H2O [cytosol] + metsox-R-L [periplasm] => metsox-R-L [cytosol] + ADP C10H12N5O10P2 [cytosol] + H+ [cytosol] + Phosphate [cytosol]

184. S-methylmethionine permease (periplasm)
   H+ [periplasm] + S-Methyl-L-methionine [periplasm] => H+ [cytosol] + S-Methyl-L-methionine [cytosol]

185. Mannitol transport via PEP:Pyr PTS (periplasm)
   Phosphoenolpyruvate [cytosol] + D-Mannitol [periplasm] => Pyruvate [cytosol] + D-Mannitol 1-phosphate [cytosol]

186. Manganese (Mn+2) transport in via proton symport (periplasm)
   H+ [periplasm] + Manganese [periplasm] => H+ [cytosol] + Manganese [cytosol]

187. Methanesulfonate transport via ABC system (periplasm)
   ATP C10H12N5O13P3 [cytosol] + H2O [cytosol] + Methanesulfonate [periplasm] => Methanesulfonate [cytosol] + ADP C10H12N5O10P2 [cytosol] + H+ [cytosol] + Phosphate [cytosol]

188. Nicotinic acid uptake (periplasm)
   Nicotinate [periplasm] => Nicotinate [cytosol]

189. NMN permease (periplasm)
   NMN C11H14N2O8P [periplasm] => NMN C11H14N2O8P [cytosol]

190. NMN transport via NMN glycohydrolase (periplasm), EC 3.2.2.14
   H2O [cytosol] + NMN C11H14N2O8P [periplasm] => H+ [cytosol] + Alpha-D-Ribose 5-phosphate [cytosol] + Nicotinamide [cytosol]

191. Orotate transport via proton symport (2 H) (periplasm)
   2 H+ [periplasm] + Orotate C5H3N2O4 [periplasm] => 2 H+ [cytosol] + Orotate C5H3N2O4 [cytosol]

192. Phosphatidate transport via ABC system (n-C12:0, periplasm)
   ATP C10H12N5O13P3 [cytosol] + H2O [cytosol] + 1,2-didodecanoyl-sn-glycerol 3-phosphate [cytosol] => ADP C10H12N5O10P2 [cytosol] + H+ [cytosol] + 1,2-didodecanoyl-sn-glycerol 3-phosphate [periplasm] + Phosphate [cytosol]

193. Phosphatidate transport via ABC system (n-C14:1, periplasm)
   ATP C10H12N5O13P3 [cytosol] + H2O [cytosol] + 1,2-ditetradec-7-enoyl-sn-glycerol 3-phosphate [cytosol] => ADP C10H12N5O10P2 [cytosol] + H+ [cytosol] + 1,2-ditetradec-7-enoyl-sn-glycerol 3-phosphate [periplasm] + Phosphate [cytosol]

194. Phosphatidate transport via ABC system (n-C16:0, periplasm)
   ATP C10H12N5O13P3 [cytosol] + H2O [cytosol] + 1,2-dihexadecanoyl-sn-glycerol 3-phosphate [cytosol] => ADP C10H12N5O10P2 [cytosol] + H+ [cytosol] + Phosphate [cytosol] + 1,2-dihexadecanoyl-sn-glycerol 3-phosphate [periplasm]

195. Phosphatidate transport via ABC system (n-C16:1, periplasm)
   ATP C10H12N5O13P3 [cytosol] + H2O [cytosol] + 1,2-dihexadec-9-enoyl-sn-glycerol 3-phosphate [cytosol] => ADP C10H12N5O10P2 [cytosol] + 1,2-dihexadec-9-enoyl-sn-glycerol 3-phosphate [periplasm] + H+ [cytosol] + Phosphate [cytosol]

196. Phosphatidate transport via ABC system (n-C18:0, periplasm)
   ATP C10H12N5O13P3 [cytosol] + H2O [cytosol] + 1,2-dioctadecanoyl-sn-glycerol 3-phosphate [cytosol] => ADP C10H12N5O10P2 [cytosol] + H+ [cytosol] + 1,2-dioctadecanoyl-sn-glycerol 3-phosphate [periplasm] + Phosphate [cytosol]

197. Phosphatidate transport via ABC system (n-C18:1, periplasm)
   ATP C10H12N5O13P3 [cytosol] + H2O [cytosol] + 1,2-dioctadec-11-enoyl-sn-glycerol 3-phosphate [cytosol] => ADP C10H12N5O10P2 [cytosol] + H+ [cytosol] + 1,2-dioctadec-11-enoyl-sn-glycerol 3-phosphate [periplasm] + Phosphate [cytosol]

198. Phenylacetaldehyde reversible transport via proton symport (periplasm)
   H+ [periplasm] + Phenylacetaldehyde [periplasm] <=> H+ [cytosol] + Phenylacetaldehyde [cytosol]

199. Phosphatidylethanolamine transport via ABC system (n-C14:0, periplasm)
   ATP C10H12N5O13P3 [cytosol] + H2O [cytosol] + Phosphatidylethanolamine (ditetradecanoyl, n-C14:0) [cytosol] => ADP C10H12N5O10P2 [cytosol] + H+ [cytosol] + Phosphatidylethanolamine (ditetradecanoyl, n-C14:0) [periplasm] + Phosphate [cytosol]

200. Phosphatidylethanolamine transport via ABC system (n-C16:0, periplasm)
   ATP C10H12N5O13P3 [cytosol] + H2O [cytosol] + Phosphatidylethanolamine (dihexadecanoyl, n-C16:0) [cytosol] => ADP C10H12N5O10P2 [cytosol] + H+ [cytosol] + Phosphate [cytosol] + Phosphatidylethanolamine (dihexadecanoyl, n-C16:0) [periplasm]

201. Phosphatidylethanolamine transport via ABC system (n-C16:1, periplasm)
   ATP C10H12N5O13P3 [cytosol] + H2O [cytosol] + Phosphatidylethanolamine (dihexadec-9enoyl, n-C16:1) [cytosol] => ADP C10H12N5O10P2 [cytosol] + H+ [cytosol] + Phosphatidylethanolamine (dihexadec-9enoyl, n-C16:1) [periplasm] + Phosphate [cytosol]

202. Phosphatidylethanolamine transport via ABC system (n-C18:1, periplasm)
   ATP C10H12N5O13P3 [cytosol] + H2O [cytosol] + Phosphatidylethanolamine (dioctadec-11-enoyl, n-C18:1) [cytosol] => ADP C10H12N5O10P2 [cytosol] + H+ [cytosol] + Phosphatidylethanolamine (dioctadec-11-enoyl, n-C18:1) [periplasm] + Phosphate [cytosol]

203. Phosphatidylglycerol transport via ABC system (n-C12:0, periplasm)
   ATP C10H12N5O13P3 [cytosol] + H2O [cytosol] + Phosphatidylglycerol (didodecanoyl, n-C12:0) [cytosol] => ADP C10H12N5O10P2 [cytosol] + H+ [cytosol] + Phosphatidylglycerol (didodecanoyl, n-C12:0) [periplasm] + Phosphate [cytosol]

204. Phosphatidylglycerol transport via ABC system (n-C14:0, periplasm)
   ATP C10H12N5O13P3 [cytosol] + H2O [cytosol] + Phosphatidylglycerol (ditetradecanoyl, n-C14:0) [cytosol] => Phosphatidylglycerol (ditetradecanoyl, n-C14:0) [periplasm] + ADP C10H12N5O10P2 [cytosol] + H+ [cytosol] + Phosphate [cytosol]

205. Phosphatidylglycerol transport via ABC system (n-C14:1, periplasm)
   ATP C10H12N5O13P3 [cytosol] + H2O [cytosol] + Phosphatidylglycerol (ditetradec-7-enoyl, n-C14:1) [cytosol] => ADP C10H12N5O10P2 [cytosol] + Phosphatidylglycerol (ditetradec-7-enoyl, n-C14:1) [periplasm] + H+ [cytosol] + Phosphate [cytosol]

206. Phosphatidylglycerol transport via ABC system (n-C16:0, periplasm)
   ATP C10H12N5O13P3 [cytosol] + H2O [cytosol] + Phosphatidylglycerol (dihexadecanoyl, n-C16:0) [cytosol] => ADP C10H12N5O10P2 [cytosol] + H+ [cytosol] + Phosphate [cytosol] + Phosphatidylglycerol (dihexadecanoyl, n-C16:0) [periplasm]

207. Phosphatidylglycerol transport via ABC system (n-C16:1, periplasm)
   ATP C10H12N5O13P3 [cytosol] + H2O [cytosol] + Phosphatidylglycerol (dihexadec-9-enoyl, n-C16:1) [cytosol] => Phosphatidylglycerol (dihexadec-9-enoyl, n-C16:1) [periplasm] + ADP C10H12N5O10P2 [cytosol] + H+ [cytosol] + Phosphate [cytosol]

208. Phosphatidylglycerol transport via ABC system (n-C18:0, periplasm)
   ATP C10H12N5O13P3 [cytosol] + H2O [cytosol] + Phosphatidylglycerol (dioctadecanoyl, n-C18:0) [cytosol] => ADP C10H12N5O10P2 [cytosol] + H+ [cytosol] + Phosphatidylglycerol (dioctadecanoyl, n-C18:0) [periplasm] + Phosphate [cytosol]

209. Phosphatidylglycerol transport via ABC system (n-C18:1, periplasm)
   ATP C10H12N5O13P3 [cytosol] + H2O [cytosol] + Phosphatidylglycerol (dioctadec-11-enoyl, n-C18:1) [cytosol] => ADP C10H12N5O10P2 [cytosol] + Phosphatidylglycerol (dioctadec-11-enoyl, n-C18:1) [periplasm] + H+ [cytosol] + Phosphate [cytosol]

210. Phosphatidylglycerophosphate transport via ABC system (n-C14:0, periplasm)
   ATP C10H12N5O13P3 [cytosol] + H2O [cytosol] + Phosphatidylglycerophosphate (ditetradecanoyl, n-C14:0) [cytosol] => ADP C10H12N5O10P2 [cytosol] + H+ [cytosol] + Phosphatidylglycerophosphate (ditetradecanoyl, n-C14:0) [periplasm] + Phosphate [cytosol]

211. Phosphatidylglycerophosphate transport via ABC system (n-C16:1, periplasm)
   ATP C10H12N5O13P3 [cytosol] + H2O [cytosol] + Phosphatidylglycerophosphate (dihexadec-9-enoyl, n-C16:1) [cytosol] => ADP C10H12N5O10P2 [cytosol] + H+ [cytosol] + Phosphatidylglycerophosphate (dihexadec-9-enoyl, n-C16:1) [periplasm] + Phosphate [cytosol]

212. Phosphatidylglycerophosphate transport via ABC system (n-C18:0, periplasm)
   ATP C10H12N5O13P3 [cytosol] + H2O [cytosol] + Phosphatidylglycerophosphate (dioctadecanoyl, n-C18:0) [cytosol] => ADP C10H12N5O10P2 [cytosol] + Phosphatidylglycerophosphate (dioctadecanoyl, n-C18:0) [periplasm] + H+ [cytosol] + Phosphate [cytosol]

213. Phosphatidylglycerophosphate transport via ABC system (n-C18:1, periplasm)
   ATP C10H12N5O13P3 [cytosol] + H2O [cytosol] + Phosphatidylglycerophosphate (dioctadec-11-enoyl, n-C18:1) [cytosol] => ADP C10H12N5O10P2 [cytosol] + H+ [cytosol] + Phosphatidylglycerophosphate (dioctadec-11-enoyl, n-C18:1) [periplasm] + Phosphate [cytosol]

214. Protoheme transport via ABC system (periplasm), EC 3.6.3.41
   ATP C10H12N5O13P3 [cytosol] + H2O [cytosol] + Protoheme C34H30FeN4O4 [cytosol] => ADP C10H12N5O10P2 [cytosol] + H+ [cytosol] + Protoheme C34H30FeN4O4 [periplasm] + Phosphate [cytosol]

215. L-phenylalanine reversible transport via proton symport (periplasm)
   H+ [periplasm] + phe-L [periplasm] <=> H+ [cytosol] + phe-L [cytosol]

216. Pantothenate sodium symporter (periplasm)
   Sodium [periplasm] + (R)-Pantothenate [periplasm] => Sodium [cytosol] + (R)-Pantothenate [cytosol]

217. Propanal transport via channel (periplasm)
   Propanal [cytosol] <=> Propanal [periplasm]

218. Na+/Propionate symporter (periplasm)
   Sodium [periplasm] + Propionate (n-C3:0) [periplasm] => Sodium [cytosol] + Propionate (n-C3:0) [cytosol]

219. 3-phenylpropionate transport via proton symport, reversible (periplasm)
   H+ [periplasm] + Phenylpropanoate [periplasm] <=> H+ [cytosol] + Phenylpropanoate [cytosol]

220. L-Prolinylglycine (Pro-Gly) transport via ABC system (periplasm)
   ATP C10H12N5O13P3 [cytosol] + H2O [cytosol] + L-Prolinylglycine [periplasm] => ADP C10H12N5O10P2 [cytosol] + H+ [cytosol] + Phosphate [cytosol] + L-Prolinylglycine [cytosol]

221. L-proline transport via ABC system (periplasm)
   ATP C10H12N5O13P3 [cytosol] + H2O [cytosol] + pro-L [periplasm] => ADP C10H12N5O10P2 [cytosol] + pro-L [cytosol] + H+ [cytosol] + Phosphate [cytosol]

222. L-proline reversible transport via proton symport (periplasm)
   H+ [periplasm] + pro-L [periplasm] <=> pro-L [cytosol] + H+ [cytosol]

223. Na+/Proline-L symporter (periplasm)
   Sodium [periplasm] + pro-L [periplasm] => pro-L [cytosol] + Sodium [cytosol]

224. Psicoselysine transport via proton symport (periplasm)
   H+ [periplasm] + Psicoselysine [periplasm] => Psicoselysine [cytosol] + H+ [cytosol]

225. Putrescine transport via ABC system (periplasm), EC 3.6.3.31
   ATP C10H12N5O13P3 [cytosol] + H2O [cytosol] + Putrescine [periplasm] => Putrescine [cytosol] + ADP C10H12N5O10P2 [cytosol] + H+ [cytosol] + Phosphate [cytosol]

226. Putrescine/ornithine antiporter (periplasm)
   Ornithine [cytosol] + Putrescine [periplasm] <=> Putrescine [cytosol] + Ornithine [periplasm]

227. Arginine/ornithine antiporter (periplasm)
   Ornithine [cytosol] + arg-L [periplasm] <=> Ornithine [periplasm] + arg-L [cytosol]

228. Arginine/agmatine antiport (periplasm)
   Agmatine [cytosol] + arg-L [periplasm] <=> Agmatine [periplasm] + arg-L [cytosol]

229. L-arginine transport out via proton antiport (cytoplasm to periplasm)
   arg-L [cytosol] + H+ [periplasm] => H+ [cytosol] + arg-L [periplasm]

230. L-arginine transport via ABC system (periplasm), EC 3.6.3.21
   ATP C10H12N5O13P3 [cytosol] + H2O [cytosol] + arg-L [periplasm] => ADP C10H12N5O10P2 [cytosol] + H+ [cytosol] + arg-L [cytosol] + Phosphate [cytosol]

231. Ornithine transport via ABC system (periplasm), EC 3.6.3.21
   ATP C10H12N5O13P3 [cytosol] + H2O [cytosol] + Ornithine [periplasm] => ADP C10H12N5O10P2 [cytosol] + H+ [cytosol] + Phosphate [cytosol] + Ornithine [cytosol]

232. Putrescine transport in via proton symport
   H+ [periplasm] + Putrescine [periplasm] => Putrescine [cytosol] + H+ [cytosol]

233. Pyridoxamine import
   Pyridoxamine [periplasm] => Pyridoxamine [cytosol]

234. Pyridoxine import
   Pyridoxine [periplasm] => Pyridoxine [cytosol]

235. Pyridoxal import
   Pyridoxal [periplasm] => Pyridoxal [cytosol]

236. Quinate transport (periplasm)
   Quinate [periplasm] <=> Quinate [cytosol]

237. D-ribose transport via ABC system (periplasm), EC 3.6.3.17
   ATP C10H12N5O13P3 [cytosol] + H2O [cytosol] + rib-D [periplasm] => ADP C10H12N5O10P2 [cytosol] + H+ [cytosol] + rib-D [cytosol] + Phosphate [cytosol]

238. L-rhamnose transport via proton symport (periplasm)
   H+ [periplasm] + L-Rhamnose [periplasm] => H+ [cytosol] + L-Rhamnose [cytosol]

239. D-sorbitol transport via PEP:Pyr PTS (periplasm)
   Phosphoenolpyruvate [cytosol] + sbt-D [periplasm] => D-Sorbitol 6-phosphate [cytosol] + Pyruvate [cytosol]

240. L-serine reversible transport via proton symport (periplasm)
   H+ [periplasm] + ser-L [periplasm] <=> H+ [cytosol] + ser-L [cytosol]

241. L-serine via sodium symport (periplasm)
   Sodium [periplasm] + ser-L [periplasm] => Sodium [cytosol] + ser-L [cytosol]

242. Shikimate transport in via proton symport (periplasm)
   H+ [periplasm] + Shikimate [periplasm] => Shikimate [cytosol] + H+ [cytosol]

243. Sulfoacetate transport via ABC system (periplasm)
   ATP C10H12N5O13P3 [cytosol] + H2O [cytosol] + Sulfoacetate [periplasm] => ADP C10H12N5O10P2 [cytosol] + H+ [cytosol] + Phosphate [cytosol] + Sulfoacetate [cytosol]

244. D-tartrate transport via proton symport (3 H) (periplasm)
   3 H+ [periplasm] + tartr-D [periplasm] => tartr-D [cytosol] + 3 H+ [cytosol]

245. Thiol:disulfide reductase (DsbC)
   Fused thiol:disulfide interchange protein (reduced) [cytosol] + Protein disulfide isomerase II (oxidized) [periplasm] => Protein disulfide isomerase II (reduced) [periplasm] + Fused thiol:disulfide interchange protein (oxidized) [cytosol]

246. Thiol:disulfide reductase (DsbG)
   Fused thiol:disulfide interchange protein (reduced) [cytosol] + Periplasmic disulfide isomerase/thiol-disulphide oxidase (oxidized) [periplasm] => Fused thiol:disulfide interchange protein (oxidized) [cytosol] + Periplasmic disulfide isomerase/thiol-disulphide oxidase (reduced) [periplasm]

247. Thiamine transport via ABC system (periplasm)
   ATP C10H12N5O13P3 [cytosol] + H2O [cytosol] + Thiamin [periplasm] => ADP C10H12N5O10P2 [cytosol] + H+ [cytosol] + Thiamin [cytosol] + Phosphate [cytosol]

248. Trehalose transport via PEP:Pyr PTS (periplasm), EC 2.7.1.69
   Phosphoenolpyruvate [cytosol] + Trehalose [periplasm] => Alpha,alpha'-Trehalose 6-phosphate [cytosol] + Pyruvate [cytosol]

249. L-tryptophan reversible transport via proton symport (periplasm)
   H+ [periplasm] + trp-L [periplasm] <=> trp-L [cytosol] + H+ [cytosol]

250. L-tyrosine reversible transport via proton symport (periplasm)
   H+ [periplasm] + tyr-L [periplasm] <=> tyr-L [cytosol] + H+ [cytosol]

251. Uracil transport in via proton symport (periplasm)
   H+ [periplasm] + Uracil [periplasm] => H+ [cytosol] + Uracil [cytosol]

252. Urea transport via facilitate diffusion (periplasm)
   Urea CH4N2O [periplasm] <=> Urea CH4N2O [cytosol]

253. Uridine transport in via proton symport (periplasm)
   H+ [periplasm] + Uridine [periplasm] => H+ [cytosol] + Uridine [cytosol]

254. L-valine transport via ABC system (periplasm)
   ATP C10H12N5O13P3 [cytosol] + H2O [cytosol] + val-L [periplasm] => ADP C10H12N5O10P2 [cytosol] + H+ [cytosol] + val-L [cytosol] + Phosphate [cytosol]

255. L-valine reversible transport via proton symport (periplasm)
   H+ [periplasm] + val-L [periplasm] <=> H+ [cytosol] + val-L [cytosol]

256. Xanthine transport in via proton symport (periplasm)
   H+ [periplasm] + Xanthine [periplasm] => H+ [cytosol] + Xanthine [cytosol]

257. Xanthosine transport via proton symport (periplasm)
   H+ [periplasm] + Xanthosine [periplasm] <=> H+ [cytosol] + Xanthosine [cytosol]

258. L-xylulose transport in via proton symport (periplasm)
   H+ [periplasm] + xylu-L [periplasm] => H+ [cytosol] + xylu-L [cytosol]

259. D-xylose transport via ABC system (periplasm)
   ATP C10H12N5O13P3 [cytosol] + H2O [cytosol] + xyl-D [periplasm] => ADP C10H12N5O10P2 [cytosol] + H+ [cytosol] + xyl-D [cytosol] + Phosphate [cytosol]

260. D-xylose transport in via proton symport (periplasm)
   H+ [periplasm] + xyl-D [periplasm] => H+ [cytosol] + xyl-D [cytosol]

261. L-arabinose transport via ABC system (periplasm), EC 3.6.3.17
   ATP C10H12N5O13P3 [cytosol] + H2O [cytosol] + arab-L [periplasm] => ADP C10H12N5O10P2 [cytosol] + H+ [cytosol] + Phosphate [cytosol] + arab-L [cytosol]

262. L-arabinose transport via proton symport (periplasm)
   arab-L [periplasm] + H+ [periplasm] <=> H+ [cytosol] + arab-L [cytosol]

263. L-arabinose transport via proton antiport (periplasm)
   arab-L [cytosol] + H+ [periplasm] => arab-L [periplasm] + H+ [cytosol]

264. Lysine/Cadaverine antiporter (periplasm)
   1,5-Diaminopentane [cytosol] + H+ [periplasm] + lys-L [periplasm] => H+ [cytosol] + 1,5-Diaminopentane [periplasm] + lys-L [cytosol]

265. L-lysine transport out via proton antiport (cytoplasm to periplasm)
   lys-L [cytosol] + H+ [periplasm] => H+ [cytosol] + lys-L [periplasm]

266. L-lysine transport via ABC system (periplasm), EC 3.6.3.21
   ATP C10H12N5O13P3 [cytosol] + H2O [cytosol] + lys-L [periplasm] => ADP C10H12N5O10P2 [cytosol] + H+ [cytosol] + Phosphate [cytosol] + lys-L [cytosol]

267. L-lysine transport in via proton symport (periplasm)
   H+ [periplasm] + lys-L [periplasm] => H+ [cytosol] + lys-L [cytosol]

268. D-carnitine transport via ABC system (periplasm)
   ATP C10H12N5O13P3 [cytosol] + H2O [cytosol] + crn-D [periplasm] => ADP C10H12N5O10P2 [cytosol] + H+ [cytosol] + crn-D [cytosol] + Phosphate [cytosol]

269. D-carnitine outward transport (H+ antiport)
   crn-D [periplasm] + H+ [periplasm] <=> H+ [cytosol] + crn-D [cytosol]

270. L-carnitine/D-carnitine antiporter (periplasm)
   crn-D [cytosol] + L-Carnitine [periplasm] => crn-D [periplasm] + L-Carnitine [cytosol]

271. L-cysteine export via ABC system (cytoplasm to periplasm), EC 3.6.3.21
   ATP C10H12N5O13P3 [cytosol] + cys-L [cytosol] + H2O [cytosol] => ADP C10H12N5O10P2 [cytosol] + cys-L [periplasm] + H+ [cytosol] + Phosphate [cytosol]

272. L-cysteine uptake via ABC system (periplasm), EC 3.6.3.21
   ATP C10H12N5O13P3 [cytosol] + H2O [cytosol] + cys-L [periplasm] => ADP C10H12N5O10P2 [cytosol] + H+ [cytosol] + cys-L [cytosol] + Phosphate [cytosol]

273. L-cysteine export via facilitated transport
   cys-L [cytosol] => cys-L [periplasm]

274. Formate transport via proton symport (uptake only, periplasm)
   Formate [periplasm] + H+ [periplasm] => H+ [cytosol] + Formate [cytosol]

275. Formate transport via diffusion (cytoplasm to periplasm)
   Formate [cytosol] => Formate [periplasm]

276. Glutathione export via ABC system (cytoplasm to periplasm)
   ATP C10H12N5O13P3 [cytosol] + Reduced glutathione [cytosol] + H2O [cytosol] => ADP C10H12N5O10P2 [cytosol] + H+ [cytosol] + Phosphate [cytosol] + Reduced glutathione [periplasm]

277. Reduced glutathione via ABC system (periplasm)
   ATP C10H12N5O13P3 [cytosol] + H2O [cytosol] + Reduced glutathione [periplasm] => Reduced glutathione [cytosol] + ADP C10H12N5O10P2 [cytosol] + H+ [cytosol] + Phosphate [cytosol]

278. Indole transport via proton symport, irreversible (periplasm)
   H+ [cytosol] + Indole [cytosol] => Indole [periplasm] + H+ [periplasm]

279. Indole transport via proton symport, reversible (periplasm)
   H+ [periplasm] + Indole [periplasm] <=> Indole [cytosol] + H+ [cytosol]

280. Lactose transport via proton aniport (periplasm)
   Lactose C12H22O11 [cytosol] + H+ [periplasm] => H+ [cytosol] + Lactose C12H22O11 [periplasm]

281. Lactose transport via proton symport (periplasm)
   H+ [periplasm] + Lactose C12H22O11 [periplasm] <=> H+ [cytosol] + Lactose C12H22O11 [cytosol]

282. Melibiose transport in via symport (periplasm)
   H+ [periplasm] + Melibiose C12H22O11 [periplasm] => H+ [cytosol] + Melibiose C12H22O11 [cytosol]

283. Melibiose transport in via antiport (periplasm)
   Melibiose C12H22O11 [cytosol] + H+ [periplasm] => H+ [cytosol] + Melibiose C12H22O11 [periplasm]

284. Spermidine transport via ABC system (periplasm), EC 3.6.3.31
   ATP C10H12N5O13P3 [cytosol] + H2O [cytosol] + Spermidine [periplasm] => ADP C10H12N5O10P2 [cytosol] + H+ [cytosol] + Spermidine [cytosol] + Phosphate [cytosol]

285. Spermidine transport out via proton antiport (periplasm)
   Spermidine [cytosol] + H+ [periplasm] => Spermidine [periplasm] + H+ [cytosol]

286. L-threonine transport via ABC system (periplasm)
   ATP C10H12N5O13P3 [cytosol] + H2O [cytosol] + thr-L [periplasm] => ADP C10H12N5O10P2 [cytosol] + thr-L [cytosol] + H+ [cytosol] + Phosphate [cytosol]

287. L-threonine efflux transport via proton antiport (periplasm)
   thr-L [cytosol] + H+ [periplasm] => H+ [cytosol] + thr-L [periplasm]

288. L-threonine reversible transport via proton symport (periplasm)
   H+ [periplasm] + thr-L [periplasm] <=> thr-L [cytosol] + H+ [cytosol]

289. L-threonine  via sodium symport (periplasm)
   Sodium [periplasm] + thr-L [periplasm] => thr-L [cytosol] + Sodium [cytosol]